Chlorocyclohexane and chlorobenzene degradation in Blastococcus saxobsidens (strain DD2)
Subsystem of Path2Models BMID000000140950, a genome-scale metabolic model of Blastococcus saxobsidens (strain DD2). It holds 18 reactions and 8 genes.
The model assigns no subsystems; reactions are grouped by the KEGG pathway of their KEGG reaction, so a group may be only a fragment of its pathway. Arrows are two-way because the pipeline did not curate directions.

1. 4-carboxymethylenebut-2-en-4-olide lactonohydrolase (MNXR60298_i), EC 3.1.1.45
   H2O + trans-dienelactone ⇌ H(+) + maleylacetate  (intracellular)
   Genes: BLASA_3036
   KEGG R06838

2. 4-Carboxymethylenebut-2-en-4-olide lactonohydrolase (MNXR10798_i), EC 3.1.1.45
   H2O + 4-carboxylatomethylenebut-2-en-4-olide ⇌ H(+) + maleylacetate  (intracellular)
   Genes: BLASA_3036
   KEGG R03893

3. catechol:oxygen 1,2-oxidoreductase (MNXR16933_i), EC 1.13.11.1
   2 H(+) + 2-chloro-cis,cis-muconate(2-) ⇌ 3-chlorocatechol + dioxygen  (intracellular)
   Genes: BLASA_2518
   KEGG R06839

4. catechol:oxygen 1,2-oxidoreductase (MNXR60295_i), EC 1.13.11.1
   H(+) + 2,3,5-trichloro-cis,cis-muconate(2-) ⇌ dioxygen + 3,4,6-trichlorocatechol  (intracellular)
   Genes: BLASA_2518
   KEGG R06833

5. benzene,NADH:oxygene 1,2-oxidoreductase (MNXR7517_i), EC 1.14.12.3
   H(+) + NADH(2-) + benzene + dioxygen ⇌ cis-1,2-dihydrobenzene-1,2-diol + NAD(+)  (intracellular)
   Genes: BLASA_3219
   KEGG R03543

6. R05406 (MNXR41879_i), EC 1.13.11.2
   H(+) + 5-Chloro-2-hydroxymuconic semialdehyde ⇌ 4-chlorocatechol + dioxygen  (intracellular)
   Genes: BLASA_2606
   KEGG R05406

7. R04258 (MNXR15616_i), EC 1.13.11.1
   2 H(+) + 3-chloro-cis,cis-muconate(2-) ⇌ 4-chlorocatechol + dioxygen  (intracellular)
   Genes: BLASA_2518
   KEGG R04258

8. tetrachlorocatechol:oxygen 1,2-oxidoreductase (MNXR61044_i), EC 1.13.11.1
   H(+) + tetrachloro-cis,cis-muconate(2-) ⇌ dioxygen + tetrachlorocatechol  (intracellular)
   Genes: BLASA_2518
   KEGG R09134

9. Resorcinol,NADPH:oxogen oxidoreductase (2-hydroxylating) (MNXR15983_i), EC 1.14.13.7
   H2O + NADP(+) + benzene-1,2,4-triol ⇌ H(+) + dioxygen + resorcinol + NADPH  (intracellular)
   Genes: BLASA_3125
   KEGG R05249

10. 1,3,4,6-tetrachloro-1,4-cyclohexadiene chlorohydrolase (MNXR12857_i), EC 3.8.1.5
   H2O + (3R,6R)-1,3,4,6-tetrachlorocyclohexa-1,4-diene ⇌ H(+) + 2,4,5-trichlorocyclohexa-2,5-dien-1-ol + Cl(-)  (intracellular)
   Genes: BLASA_0113 or BLASA_0238
   KEGG R05369

11. R05370 (MNXR16047_i), EC 3.8.1.5
   H2O + 2,4,5-trichlorocyclohexa-2,5-dien-1-ol ⇌ H(+) + Cl(-) + 2,5-dichloro-2,5-cyclohexadiene-1,4-diol  (intracellular)
   Genes: BLASA_0113 or BLASA_0238
   KEGG R05370

12. Chloroacetic acid halidohydrolase (MNXR9912_i), EC 3.8.1.10, 3.8.1.2, 3.8.1.3, 3.8.1.9
   H(+) + glycolate + Cl(-) ⇌ chloroacetate + H2O  (intracellular)
   Genes: BLASA_4793
   KEGG R05287

13. beta-hexachlorocyclohexane halidohydrolase (MNXR12293_i), EC 3.8.1.5
   H2O + beta-hexachlorocyclohexane ⇌ H(+) + Cl(-) + beta-2,3,4,5,6-Pentachlorocyclohexanol  (intracellular)
   Genes: BLASA_0113 or BLASA_0238
   KEGG R07669

14. beta-2,3,4,5,6-Pentachlorocyclohexanol halidohydrolase (MNXR12865_i), EC 3.8.1.5
   H2O + beta-2,3,4,5,6-Pentachlorocyclohexanol ⇌ H(+) + Cl(-) + beta-2,3,5,6-Tetrachloro-1,4-cyclohexanediol  (intracellular)
   Genes: BLASA_0113 or BLASA_0238
   KEGG R07670

15. 4-carboxymethylenebut-2-en-4-olide lactonohydrolase (MNXR60296_i), EC 3.1.1.45
   H2O + 2,5-dichloro-trans-dienelactone ⇌ H(+) + 2,5-dichloro-4-oxohex-2-enedioate(2-)  (intracellular)
   Genes: BLASA_3036
   KEGG R06835

16. R05511 (MNXR16163_i), EC 3.1.1.45
   H2O + cis-2-chloro-4-carboxylatomethylenebut-2-en-1,4-olide ⇌ H(+) + 2-chloromaleylacetate  (intracellular)
   Genes: BLASA_3036
   KEGG R05511

17. Protoanemonin lactonohydrolase (MNXR41907_i), EC 3.1.1.45
   H2O + protoanemonin ⇌ H(+) + cis-Acetylacrylate  (intracellular)
   Genes: BLASA_3036
   KEGG R05510

18. 2,3,5-trichlorodienelactone lactonohydrolase (MNXR61046_i), EC 3.1.1.45
   H2O + 2,3,5-Trichlorodienelactone ⇌ H(+) + 2,3,5-trichloromaleylacetic acid  (intracellular)
   Genes: BLASA_3036
   KEGG R09136

Genes: BLASA_3036, BLASA_2518, BLASA_0113, BLASA_0238, BLASA_4793, BLASA_3219, BLASA_2606, BLASA_3125